# 2-Oxocarboxylic acid metabolism - Streptomyces prasinus
KEGG pathway spra01210
Organism: Streptomyces prasinus (Prokaryotes > Bacteria > Actinomycetota > Streptomyces)
Genes are placed on KEGG's reference pathway by orthology. The organism may not use every step.
Class: Pathway map

Valine/isoleucine biosynthesis, pyruvate => valine / 2-oxobutanoate => isoleucine (module M00019, complete in this genome):
1. Pyruvate => (S)-2-Acetolactate. (S)-2-Acetolactate + CO2 <=> 2 Pyruvate (R00226, EC 2.2.1.6). Catalysed by acetolactate synthase I/II/III large subunit: CP972_13205, CP972_25040; acetolactate synthase I/III small subunit: ilvN (CP972_25045).
2. (S)-2-Acetolactate <=> 3-Hydroxy-3-methyl-2-oxobutanoic acid (R05071, EC 1.1.1.86). Catalysed by ketol-acid reductoisomerase: ilvC (CP972_25050).
3. 3-Hydroxy-3-methyl-2-oxobutanoic acid => (R)-2,3-Dihydroxy-3-methylbutanoate. (R)-2,3-Dihydroxy-3-methylbutanoate + NADP+ <=> 3-Hydroxy-3-methyl-2-oxobutanoic acid + NADPH + H+ (R04440, EC 1.1.1.86). Catalysed by ketol-acid reductoisomerase: ilvC.
Alternative to steps 2-3: (S)-2-Acetolactate => (R)-2,3-Dihydroxy-3-methylbutanoate. (R)-2,3-Dihydroxy-3-methylbutanoate + NADP+ <=> (S)-2-Acetolactate + NADPH + H+ (R04439, EC 1.1.1.86). Catalysed by ketol-acid reductoisomerase: ilvC.
4. (R)-2,3-Dihydroxy-3-methylbutanoate => 3-Methyl-2-oxobutanoic acid. (R)-2,3-Dihydroxy-3-methylbutanoate <=> 3-Methyl-2-oxobutanoic acid + H2O (R04441, EC 4.2.1.9). Catalysed by dihydroxy-acid dehydratase: CP972_20270.
5. 3-Methyl-2-oxobutanoic acid <=> L-Valine. L-Valine + 2-Oxoglutarate <=> 3-Methyl-2-oxobutanoic acid + L-Glutamate (R01214, EC 2.6.1.42). Catalysed by branched-chain amino acid aminotransferase: CP972_04325, CP972_06705, CP972_25095.
6. New starting compound: 2-Oxobutanoate => (S)-2-Aceto-2-hydroxybutanoate. Pyruvate + 2-Oxobutanoate <=> (S)-2-Aceto-2-hydroxybutanoate + CO2 (R08648, EC 2.2.1.6). Catalysed by acetolactate synthase I/II/III large subunit: CP972_13205, CP972_25040; acetolactate synthase I/III small subunit: ilvN.
7. (S)-2-Aceto-2-hydroxybutanoate <=> (R)-3-Hydroxy-3-methyl-2-oxopentanoate (R05069, EC 1.1.1.86). Catalysed by ketol-acid reductoisomerase: ilvC.
8. (R)-3-Hydroxy-3-methyl-2-oxopentanoate => (R)-2,3-Dihydroxy-3-methylpentanoate. (R)-2,3-Dihydroxy-3-methylpentanoate + NADP+ <=> (R)-3-Hydroxy-3-methyl-2-oxopentanoate + NADPH + H+ (R05068, EC 1.1.1.86). Catalysed by ketol-acid reductoisomerase: ilvC.
9. (R)-2,3-Dihydroxy-3-methylpentanoate => (S)-3-Methyl-2-oxopentanoic acid. (R)-2,3-Dihydroxy-3-methylpentanoate <=> (S)-3-Methyl-2-oxopentanoic acid + H2O (R05070, EC 4.2.1.9). Catalysed by dihydroxy-acid dehydratase: CP972_20270.
10. (S)-3-Methyl-2-oxopentanoic acid <=> L-Isoleucine. L-Isoleucine + 2-Oxoglutarate <=> (S)-3-Methyl-2-oxopentanoic acid + L-Glutamate (R02199, EC 2.6.1.42). Catalysed by branched-chain amino acid aminotransferase: CP972_04325, CP972_06705, CP972_25095.

Citrate cycle, first carbon oxidation, oxaloacetate => 2-oxoglutarate (module M00010, complete in this genome):
1. Oxaloacetate + Acetyl-CoA => Citrate. Citrate + CoA <=> Acetyl-CoA + H2O + Oxaloacetate (R00351, EC 2.3.3.1). Catalysed by citrate synthase: CP972_13020, CP972_15925.
2. Citrate => Isocitrate. Citrate <=> cis-Aconitate + H2O (R01325, EC 4.2.1.3). Catalysed by aconitate hydratase: acnA (CP972_27825). Then: Isocitrate <=> cis-Aconitate + H2O (R01900, EC 4.2.1.3). Catalysed by aconitate hydratase: acnA. Alternatively: Citrate <=> Isocitrate (R01324, EC 4.2.1.3). Catalysed by aconitate hydratase: acnA.
3. Isocitrate => 2-Oxoglutarate. Isocitrate + NADP+ <=> Oxalosuccinate + NADPH + H+ (R01899, EC 1.1.1.42). Catalysed by isocitrate dehydrogenase: CP972_31295. Then: Oxalosuccinate <=> 2-Oxoglutarate + CO2 (R00268, EC 1.1.1.42). Catalysed by isocitrate dehydrogenase: CP972_31295. Alternatively: Isocitrate + NADP+ <=> 2-Oxoglutarate + CO2 + NADPH + H+ (R00267, EC 1.1.1.42). Catalysed by isocitrate dehydrogenase: CP972_31295.

Ornithine biosynthesis, glutamate => ornithine (module M00028, complete in this genome):
1. L-Glutamate => N-Acetyl-L-glutamate. Acetyl-CoA + L-Glutamate <=> CoA + N-Acetyl-L-glutamate (R00259, EC 2.3.1.1). Catalysed by amino-acid N-acetyltransferase: CP972_20170; glutamate N-acetyltransferase / amino-acid N-acetyltransferase: argJ (CP972_06960); N-acetylglutamate synthase: CP972_23410.
2. N-Acetyl-L-glutamate => N-Acetyl-L-glutamate 5-phosphate. ATP + N-Acetyl-L-glutamate <=> ADP + N-Acetyl-L-glutamate 5-phosphate (R02649, EC 2.7.2.8). Catalysed by acetylglutamate kinase: argB (CP972_06955).
3. N-Acetyl-L-glutamate 5-phosphate => N-Acetyl-L-glutamate 5-semialdehyde. N-Acetyl-L-glutamate 5-semialdehyde + Orthophosphate + NADP+ <=> N-Acetyl-L-glutamate 5-phosphate + NADPH + H+ (R03443, EC 1.2.1.38). Catalysed by N-acetyl-gamma-glutamyl-phosphate reductase: CP972_06965.
4. N-Acetyl-L-glutamate 5-semialdehyde => N-Acetylornithine. N-Acetylornithine + 2-Oxoglutarate <=> N-Acetyl-L-glutamate 5-semialdehyde + L-Glutamate (R02283, EC 2.6.1.11). Catalysed by acetylornithine/N-succinyldiaminopimelate aminotransferase: CP972_06950.
5. N-Acetylornithine => L-Ornithine. N-Acetylornithine + L-Glutamate <=> L-Ornithine + N-Acetyl-L-glutamate (R02282, EC 2.3.1.35). Catalysed by glutamate N-acetyltransferase / amino-acid N-acetyltransferase: argJ.

Leucine biosynthesis, 2-oxoisovalerate => 2-oxoisocaproate (module M00432, complete in this genome):
1. 3-Methyl-2-oxobutanoic acid + Acetyl-CoA => alpha-Isopropylmalate. alpha-Isopropylmalate + CoA <=> Acetyl-CoA + 3-Methyl-2-oxobutanoic acid + H2O (R01213, EC 2.3.3.13). Catalysed by 2-isopropylmalate synthase: leuA (CP972_11945), CP972_25100.
2. alpha-Isopropylmalate => (2R,3S)-3-Isopropylmalate. alpha-Isopropylmalate <=> 2-Isopropylmaleate + H2O (R03968, EC 4.2.1.33). Catalysed by 3-isopropylmalate/(R)-2-methylmalate dehydratase large subunit: leuC (CP972_25220); 3-isopropylmalate/(R)-2-methylmalate dehydratase small subunit: leuD (CP972_25225). Then: (2R,3S)-3-Isopropylmalate <=> 2-Isopropylmaleate + H2O (R04001, EC 4.2.1.33). Catalysed by 3-isopropylmalate/(R)-2-methylmalate dehydratase large subunit: leuC; 3-isopropylmalate/(R)-2-methylmalate dehydratase small subunit: leuD.
3. (2R,3S)-3-Isopropylmalate => 4-Methyl-2-oxopentanoate. (2R,3S)-3-Isopropylmalate + NAD+ <=> (2S)-2-Isopropyl-3-oxosuccinate + NADH + H+ (R04426, EC 1.1.1.85). Catalysed by 3-isopropylmalate dehydrogenase: CP972_25090. Then: 4-Methyl-2-oxopentanoate + CO2 <=> (2S)-2-Isopropyl-3-oxosuccinate (R01652). Non-enzymatic.

Ectoine biosynthesis, aspartate => ectoine (module M00033, complete in this genome):
1. L-Aspartate => 4-Phospho-L-aspartate. ATP + L-Aspartate <=> ADP + 4-Phospho-L-aspartate (R00480, EC 2.7.2.4). Catalysed by aspartate kinase: CP972_19435.
2. 4-Phospho-L-aspartate => L-Aspartate 4-semialdehyde. L-Aspartate 4-semialdehyde + Orthophosphate + NADP+ <=> 4-Phospho-L-aspartate + NADPH + H+ (R02291, EC 1.2.1.11). Catalysed by aspartate-semialdehyde dehydrogenase: CP972_12530, CP972_19440.
3. L-Aspartate 4-semialdehyde => L-2,4-Diaminobutanoate. L-Glutamate + L-Aspartate 4-semialdehyde <=> 2-Oxoglutarate + L-2,4-Diaminobutanoate (R06977, EC 2.6.1.76). Catalysed by diaminobutyrate-2-oxoglutarate transaminase: ectB (CP972_08450).
4. L-2,4-Diaminobutanoate => N(gamma)-Acetyldiaminobutyrate. L-2,4-Diaminobutanoate + Acetyl-CoA <=> N(gamma)-Acetyldiaminobutyrate + CoA (R06978, EC 2.3.1.178). Catalysed by L-2,4-diaminobutyric acid acetyltransferase: ectA (CP972_08445).
5. N(gamma)-Acetyldiaminobutyrate => Ectoine. N(gamma)-Acetyldiaminobutyrate <=> H2O + Ectoine (R06979, EC 4.2.1.108). Catalysed by L-ectoine synthase: CP972_08455.

Isoleucine biosynthesis, pyruvate => 2-oxobutanoate (module M00535, partly present):
1. Pyruvate => (R)-2-Methylmalate. Reaction R07399. No gene is listed for this step.
2. (R)-2-Methylmalate => 2-Methylmaleate. (R)-2-Methylmalate <=> 2-Methylmaleate + H2O (R03896, EC 4.2.1.35). Catalysed by 3-isopropylmalate/(R)-2-methylmalate dehydratase large subunit: leuC; 3-isopropylmalate/(R)-2-methylmalate dehydratase small subunit: leuD.
3. 2-Methylmaleate => D-erythro-3-Methylmalate. 2-Methylmaleate + H2O <=> D-erythro-3-Methylmalate (R03898, EC 4.2.1.35). Catalysed by 3-isopropylmalate/(R)-2-methylmalate dehydratase large subunit: leuC; 3-isopropylmalate/(R)-2-methylmalate dehydratase small subunit: leuD.
4. D-erythro-3-Methylmalate => 2-Oxobutanoate. 2-Oxobutanoate + CO2 + NADH + H+ <=> D-erythro-3-Methylmalate + NAD+ (R00994, EC 1.1.1.85). Catalysed by 3-isopropylmalate dehydrogenase: CP972_25090.

Further reactions:
2-Oxoglutarate <=> L-Glutamate. L-Alanine + 2-Oxoglutarate <=> Pyruvate + L-Glutamate (R00258, EC 2.6.1.2). Catalysed by alanine-synthesizing transaminase: CP972_22655, CP972_28805.
Links 2-Oxoglutarate + L-Phenylalanine and L-Glutamate + Phenylpyruvate. L-Phenylalanine + 2-Oxoglutarate <=> Phenylpyruvate + L-Glutamate (R00694, EC 2.6.1.1). Catalysed by aspartate aminotransferase: CP972_21225.
Links 2-Oxoglutarate + L-Tyrosine and L-Glutamate + 3-(4-Hydroxyphenyl)pyruvate. L-Tyrosine + 2-Oxoglutarate <=> 3-(4-Hydroxyphenyl)pyruvate + L-Glutamate (R00734, EC 2.6.1.1). Catalysed by aspartate aminotransferase: CP972_21225.
2-Oxoglutarate => Succinyl-CoA. 2 Reduced ferredoxin + Succinyl-CoA + CO2 + 2 H+ <=> 2 Oxidized ferredoxin + 2-Oxoglutarate + CoA (R01197, EC 1.2.7.11, 1.2.7.3). Catalysed by 2-oxoglutarate/2-oxoacid ferredoxin oxidoreductase subunit beta: CP972_20965, CP972_29350.
2-Oxoglutarate => Succinyl-CoA. 2-Oxoglutarate + CoA + NAD+ <=> Succinyl-CoA + CO2 + NADH + H+ (R08549, EC 1.2.1.105). Catalysed by dihydrolipoyl dehydrogenase: lpdA (CP972_10015); multifunctional 2-oxoglutarate metabolism enzyme: CP972_24110.
2-Oxoadipate => Glutaryl-CoA. 2-Oxoadipate + CoA + NAD+ <=> Glutaryl-CoA + CO2 + NADH + H+ (R01933, EC 1.2.1.-). Catalysed by dihydrolipoyl dehydrogenase: lpdA.
Pyruvate => Acetyl-CoA. Pyruvate + CoA + NAD+ <=> Acetyl-CoA + CO2 + NADH + H+ (R00209, EC 1.2.1.104). Catalysed by pyruvate dehydrogenase E1 component: aceE (CP972_10030), aceE (CP972_10950); dihydrolipoyl dehydrogenase: lpdA; pyruvate dehydrogenase E2 component (dihydrolipoyllysine-residue acetyltransferase): sucB (CP972_10020).
Pyruvate => Acetyl-CoA. 2 Reduced ferredoxin + Acetyl-CoA + CO2 + 2 H+ <=> 2 Oxidized ferredoxin + Pyruvate + CoA (R01196, EC 1.2.7.11). Catalysed by 2-oxoglutarate/2-oxoacid ferredoxin oxidoreductase subunit beta: CP972_20965, CP972_29350.
3-Methyl-2-oxobutanoic acid => 2-Methylpropanoyl-CoA. 3-Methyl-2-oxobutanoic acid + CoA + NAD+ <=> 2-Methylpropanoyl-CoA + CO2 + NADH + H+ (R01210, EC 1.2.1.25). Catalysed by 2-oxoisovalerate dehydrogenase E1 component subunit alpha: pdhA (CP972_17760), pdhA (CP972_17825); 2-oxoisovalerate dehydrogenase E1 component subunit beta: CP972_17755, CP972_17820; dihydrolipoyl dehydrogenase: lpdA; 2-oxoisovalerate dehydrogenase E2 component (dihydrolipoyl transacylase): CP972_17750, CP972_17815.
2-Oxobutanoate <=> (S)-2-Aminobutanoate. (S)-2-Aminobutanoate + 2-Oxoglutarate <=> 2-Oxobutanoate + L-Glutamate (R10991, EC 2.6.1.42). Catalysed by branched-chain amino acid aminotransferase: CP972_04325, CP972_06705, CP972_25095.
(S)-3-Methyl-2-oxopentanoic acid => (S)-2-Methylbutanoyl-CoA. (S)-3-Methyl-2-oxopentanoic acid + CoA + NAD+ <=> (S)-2-Methylbutanoyl-CoA + CO2 + NADH + H+ (R03171, EC 1.2.1.25). Catalysed by 2-oxoisovalerate dehydrogenase E1 component subunit alpha: pdhA; 2-oxoisovalerate dehydrogenase E1 component subunit beta: CP972_17755, CP972_17820; dihydrolipoyl dehydrogenase: lpdA; 2-oxoisovalerate dehydrogenase E2 component (dihydrolipoyl transacylase): CP972_17750, CP972_17815.
Oxaloacetate <=> L-Aspartate. L-Aspartate + 2-Oxoglutarate <=> Oxaloacetate + L-Glutamate (R00355, EC 2.6.1.1). Catalysed by aspartate aminotransferase: CP972_21225.
alpha-Isopropylmalate => (2R,3S)-3-Isopropylmalate. (2R,3S)-3-Isopropylmalate <=> alpha-Isopropylmalate (R10170, EC 4.2.1.33). Catalysed by 3-isopropylmalate/(R)-2-methylmalate dehydratase large subunit: leuC; 3-isopropylmalate/(R)-2-methylmalate dehydratase small subunit: leuD.
(2R,3S)-3-Isopropylmalate => 4-Methyl-2-oxopentanoate. (2R,3S)-3-Isopropylmalate + NAD+ <=> 4-Methyl-2-oxopentanoate + CO2 + NADH + H+ (R10052, EC 1.1.1.85). Catalysed by 3-isopropylmalate dehydrogenase: CP972_25090.
4-Methyl-2-oxopentanoate <=> L-Leucine. L-Leucine + 2-Oxoglutarate <=> 4-Methyl-2-oxopentanoate + L-Glutamate (R01090, EC 2.6.1.42). Catalysed by branched-chain amino acid aminotransferase: CP972_04325, CP972_06705, CP972_25095.
4-Methyl-2-oxopentanoate => 3-Methylbutanoyl-CoA. 4-Methyl-2-oxopentanoate + CoA + NAD+ <=> 3-Methylbutanoyl-CoA + CO2 + NADH + H+ (R01651, EC 1.2.1.25). Catalysed by 2-oxoisovalerate dehydrogenase E1 component subunit alpha: pdhA; 2-oxoisovalerate dehydrogenase E1 component subunit beta: CP972_17755, CP972_17820; dihydrolipoyl dehydrogenase: lpdA; 2-oxoisovalerate dehydrogenase E2 component (dihydrolipoyl transacylase): CP972_17750, CP972_17815.
2-(2'-Methylthio)ethylmalic acid <=> 3-(2'-Methylthio)ethylmalic acid (R08620, EC 4.2.1.170). Catalysed by 3-isopropylmalate/(R)-2-methylmalate dehydratase large subunit: leuC.
Links 2-Oxo-5-methylthiopentanoic acid and Homomethionine. 2-Oxo-5-methylthiopentanoic acid + L-Amino acid <=> Homomethionine + 2-Oxo acid (R08622, EC 2.6.1.-). Catalysed by branched-chain amino acid aminotransferase: CP972_04325, CP972_06705, CP972_25095.
2-(3'-Methylthio)propylmalic acid <=> 3-(3'-Methylthio)propylmalic acid (R08624, EC 4.2.1.170). Catalysed by 3-isopropylmalate/(R)-2-methylmalate dehydratase large subunit: leuC.
Links 2-Oxo-6-methylthiohexanoic acid and Dihomomethionine. 2-Oxo-6-methylthiohexanoic acid + L-Amino acid <=> Dihomomethionine + 2-Oxo acid (R08626, EC 2.6.1.-). Catalysed by branched-chain amino acid aminotransferase: CP972_04325, CP972_06705, CP972_25095.
2-(4'-Methylthio)butylmalic acid <=> 3-(4'-Methylthio)butylmalic acid (R08628, EC 4.2.1.170). Catalysed by 3-isopropylmalate/(R)-2-methylmalate dehydratase large subunit: leuC.
2-(5'-Methylthio)pentylmalic acid <=> 3-(5'-Methylthio)pentylmalic acid (R08634, EC 4.2.1.170). Catalysed by 3-isopropylmalate/(R)-2-methylmalate dehydratase large subunit: leuC.
2-(6'-Methylthio)hexylmalic acid <=> 3-(6'-Methylthio)hexylmalic acid (R08641, EC 4.2.1.170). Catalysed by 3-isopropylmalate/(R)-2-methylmalate dehydratase large subunit: leuC.
2-(7'-Methylthio)heptylmalic acid <=> 3-(7'-Methylthio)heptylmalic acid (R08645, EC 4.2.1.170). Catalysed by 3-isopropylmalate/(R)-2-methylmalate dehydratase large subunit: leuC.

Modules complete in this genome:
Valine/isoleucine biosynthesis, pyruvate => valine / 2-oxobutanoate => isoleucine (M00019)
Ornithine biosynthesis, glutamate => ornithine (M00028)
Ectoine biosynthesis, aspartate => ectoine (M00033)
Citrate cycle, first carbon oxidation, oxaloacetate => 2-oxoglutarate (M00010)
Citrate cycle, second carbon oxidation, 2-oxoglutarate => oxaloacetate (M00011)
Leucine biosynthesis, 2-oxoisovalerate => 2-oxoisocaproate (M00432)
Pyruvate oxidation, pyruvate => acetyl-CoA (M00307)
